Reactions with no subsystem in Staphylococcus epidermidis NIHLM057
Subsystem of AGORA2 Staphylococcus epidermidis NIHLM057, a genome-scale metabolic model of Staphylococcus epidermidis NIHLM057, version 2.01. It holds 19 reactions and 30 genes.

- ADP [cytosol] + 4 H+ [extracellular space] + phosphate [cytosol] => ATP [cytosol] + H2O [cytosol] + 3 H+ [cytosol]. ATP synthase (four protons for one ATP) (EC 3.6.3.14), encoded by unknown gene and HMPREF9989_RS09575 and unknown genes and (EQW00_RS04205 [WP_002447782.1] or HMPREF9989_RS09570) and HMPREF9989_RS09590 and HMPREF9989_RS09585 and unknown gene and HMPREF9989_RS09580.
- 2 H+ [cytosol] + 0.5 O2 [cytosol] + Ubiquinol-8 [cytosol] => H2O [cytosol] + 2 H+ [extracellular space] + Ubiquinone-8 [cytosol]. cytochrome oxidase bd (ubiquinol-8: 2 protons) (EC 1.10.3.14), encoded by 979205.3.824_19.peg or 979205.3.825_17.peg.
- 2 Fe2+ + H+ + NAD+ <=> 2 Fe3+ + NADH in the cytosol. Fe2 NAD oxidoreductase, encoded by HMPREF9989_RS09755.
- 0.0079397 10-Formyltetrahydrofolate + 0.0079397 2-Demethylmenaquinone 8 + 0.0079397 5-Methyltetrahydrofolate + 0.0079397 acyl carrier protein + 0.0018061 Peptidoglycan polymer (n subunits) + 0.0079397 Adenosylcobalamin + 0.0018061 Anteisoheptadecanoyllipoteichoic acid (n=24), linked, unsubstituted + 0.0018061 Anteisoheptadecanoyllipoteichoic acid (n=24), linked, N-acetyl-D-glucosamine + 0.0018061 Anteisoheptadecanoyllipoteichoic acid (n=24), linked, D-alanine substituted + 0.0018061 Anteisoheptadecanoyllipoteichoic acid (n=24), linked, glucose substituted + 0.26756 L-alanine + 0.0079397 S-Adenosyl-L-methionine + 0.1934 L-arginine + 0.14833 L-asparagine + 0.14833 L-aspartate + 41.2914 ATP + 0.0079397 calcium(2+) + 0.0079397 Chloride + 0.0085871 cardiolipin (tetraoctadecanoyl, n-C18:0) + 0.0085871 cardiolipin (14-methyl-hexadecanoyl, anteiso-C17) + 0.0085871 cardiolipin (15-methyl-hexadecanoyl, iso-C17) + 0.0079397 CoA + 0.0079397 Co2+ + 0.026124 CTP + 0.0079397 Cu2+ + 0.056954 L-cysteine + 0.01825 dATP + 0.008628 dCTP + 0.008628 dGTP + DNA replication + 0.01825 dTTP + 0.0079397 FAD + 0.0079397 Fe2+ + 0.0079397 Fe3+ + 0.261 L-glutamine + 0.261 L-glutamate + 0.40933 Glycine + 0.0018061 glycerol teichoic acid (n=45), linked, unsubstituted + 0.0018061 glycerol teichoic acid (n=45), linked, D-ala substituted + 0.0018061 glycerol teichoic acid (n=45), linked, glucose substituted + 0.0079397 Reduced glutathione + 0.042403 GTP + 41.257 H+ + 0.081948 L-histidine + 0.0018061 Isoheptadecanoyllipoteichoic acid (n=24), linked, unsubstituted + 0.0018061 Isoheptadecanoyllipoteichoic acid (n=24), linked, N-acetyl-D-glucosamine + 0.0018061 Isoheptadecanoyllipoteichoic acid (n=24), linked, D-alanine substituted + 0.0018061 Isoheptadecanoyllipoteichoic acid (n=24), linked, glucose substituted + 0.27043 L-isoleucine + 0.0079397 potassium + 0.34746 L-leucine + 0.3237 L-lysine + 0.1135 L-methionine + 0.0079397 magnesium + 0.0079397 Mn2+ + 0.0079397 Menaquinone 8 + 0.0079397 NAD+ + 0.0079397 NADP+ + 0.0085871 phosphatidylethanolamine (dioctadecanoyl, n-C18:0) + 0.0085871 Phosphatidylethanolamine (14-methyl-hexadecanoyl, anteiso-C17) + 0.0085871 Phosphatidylethanolamine (15-methyl-hexadecanoyl, iso-C17) + 0.0085871 Phosphatidylglycerol (dioctadecanoyl, n-C18:0) + 0.0085871 Phosphatidylglycerol (14-methyl-hexadecanoyl, anteiso-C17) + 0.0085871 Phosphatidylglycerol (15-methyl-hexadecanoyl, iso-C17) + 0.17619 L-phenylalanine + 0.0079397 Protoheme + 0.16103 L-proline + Protein biosynthesis + 0.0079397 Putrescine + 0.0079397 Pyridoxal 5-phosphate + 0.0079397 Ubiquinone-8 + 0.0079397 Riboflavin + RNA transcription + 0.21675 L-serine + 0.0079397 Siroheme + 0.0079397 sulfate + 0.0079397 Spermidine + 0.0018061 Stearoyllipoteichoic acid (n=24), linked, unsubstituted + 0.0018061 Stearoyllipoteichoic acid (n=24), linked, N-acetyl-D-glucosamine + 0.0018061 Stearoyllipoteichoic acid (n=24), linked, D-alanine substituted + 0.0018061 Stearoyllipoteichoic acid (n=24), linked, glucose substituted + 0.0018061 minor teichoic acid (acetylgalactosamine glucose phosphate, n=30) + 0.0079397 5,6,7,8-Tetrahydrofolate + 0.0079397 Thiamine diphosphate + 0.18684 L-threonine + 0.054496 L-tryptophan + 0.11104 L-tyrosine + 0.0018061 Undecaprenyl diphosphate + 0.028225 UTP + 0.30772 L-valine + 0.0079397 Zinc => 0.0072242 Peptidoglycan polymer (n-1 subunits) + 41.257 ADP + 0.0079397 apoprotein + Produced biomass + 0.0079397 Cobinamide + 0.0079397 5,6-Dimethylbenzimidazole + 45.354 H2O + 41.2491 phosphate + 0.1849 Diphosphate in the cytosol. bio1, no gene assigned.
- H+ + NADH + Riboflavin => NAD+ + Reduced riboflavin in the cytosol. flavin reductase (NAD) (EC 1.5.1.36, 1.5.1.41), encoded by HMPREF9989_RS04400.
- Hydrogen [cytosol] + 2 H+ [cytosol] + Ubiquinone-8 [cytosol] => 2 H+ [extracellular space] + Ubiquinol-8 [cytosol]. hydrogenase (ubiquinone-8: 2 protons) (EC 1.12.99.6), encoded by unknown genes and (WP_002496496.1 or HMPREF9989_RS04285) and unknown genes.
- H+ + NADH + Ubiquinone-8 => NAD+ + Ubiquinol-8 in the cytosol. NADH dehydrogenase (ubiquinone-8 ) (EC 1.6.5.3), encoded by (WP_002475034.1 or WP_002496546.1 or HMPREF9989_RS04950 or HMPREF9989_RS04935) or HMPREF9989_RS08810.
- 4.5 H+ [cytosol] + NADH [cytosol] + Ubiquinone-8 [cytosol] => 3.5 H+ [extracellular space] + NAD+ [cytosol] + Ubiquinol-8 [cytosol]. NADH dehydrogenase (ubiquinone-8 & 3.5 protons) (EC 1.6.5.3), encoded by HMPREF9989_RS06190.
- 2-Demethylmenaquinone 8 [cytosol] + 3.8 H+ [cytosol] + NADH [cytosol] => 2-Demethylmenaquinol 8 [cytosol] + 2.8 H+ [extracellular space] + NAD+ [cytosol]. NADH dehydrogenase (demethylmenaquinone-8 & 2.8 protons) (EC 1.6.5.3), encoded by HMPREF9989_RS06190.
- 2-Demethylmenaquinone 8 + H+ + NADH => 2-Demethylmenaquinol 8 + NAD+ in the cytosol. NADH dehydrogenase (demethylmenaquinone-8 & 0 protons) (EC 1.6.5.3), encoded by (HMPREF9989_RS04950 or WP_002475034.1 or WP_002496546.1 or HMPREF9989_RS04935) or HMPREF9989_RS08810.
- 2 H+ [cytosol] + Nitrate [cytosol] + Ubiquinol-8 [cytosol] => H2O [cytosol] + 2 H+ [extracellular space] + Nitrite [cytosol] + Ubiquinone-8 [cytosol]. Nitrate reductase (Ubiquinol-8) (EC 1.7.99.4), encoded by 979205.3.376_3.peg or 979205.3.377_4.peg or 979205.3.378_2.peg or 979205.3.379_1.peg.
- 5 H+ + 3 NADH + Nitrite => 2 H2O + 3 NAD+ + Ammonium in the cytosol. nitrite Reductase (NADH) (EC 1.7.1.15), encoded by 979205.3.381_52.peg or 979205.3.382_49.peg.
- 5 H+ + 3 NADPH + Nitrite => 2 H2O + 3 NADP+ + Ammonium in the cytosol. Nitrite reductase (NADP) (EC 1.7.1.4), encoded by 979205.3.381_52.peg or 979205.3.382_49.peg.
- Glycerol 3-phosphate + Chinone <=> Dihydroxyacetone phosphate + Hydroquinone in the cytosol. sn-glycerol 3-phosphate:quinone oxidoreductase, encoded by WP_002457340.1 or WP_002446477.1.
- 4 H+ [cytosol] + Menaquinol 8 [cytosol] + 0.5 O2 [cytosol] => H2O [cytosol] + 4 H+ [extracellular space] + Menaquinone 8 [cytosol]. Cytochrome oxidase, proton pump (Menaquinol) (EC 1.10.3.12), encoded by 979205.3.850_12.peg or 979205.3.851_11.peg or 979205.3.852_9.peg or 979205.3.853_10.peg.
- H+ + Menaquinone 8 + NADH => Menaquinol 8 + NAD+ in the cytosol. NADH dehydrogenase (menaquinone-8 & 0 protons) (EC 1.6.5.3), encoded by (WP_002496546.1 or WP_002475034.1 or HMPREF9989_RS04950 or HMPREF9989_RS04935) or HMPREF9989_RS08810.
- 2 H+ [cytosol] + Menaquinol 8 [cytosol] + 0.5 O2 [cytosol] => H2O [cytosol] + 2 H+ [extracellular space] + Menaquinone 8 [cytosol]. cytochrome oxidase bd (menaquinol-8: 2 protons) (EC 1.10.3.12), encoded by 979205.3.824_19.peg or 979205.3.825_17.peg.
- 3 H+ [cytosol] + Menaquinone 8 [cytosol] + NADH [cytosol] => 2 H+ [extracellular space] + Menaquinol 8 [cytosol] + NAD+ [cytosol]. NADH dehydrogenase (menaquinone-8 & 2 protons) (EC 1.6.5.3), encoded by HMPREF9989_RS06190.
- 2 H+ [cytosol] + Menaquinol 8 [cytosol] + Nitrate [cytosol] => H2O [cytosol] + 2 H+ [extracellular space] + Menaquinone 8 [cytosol] + Nitrite [cytosol]. Nitrate reductase (Menaquinol-8) (EC 1.7.99.4), encoded by 979205.3.376_3.peg or 979205.3.377_4.peg or 979205.3.378_2.peg or 979205.3.379_1.peg.

Genes: HMPREF9989_RS09575, EQW00_RS04205, HMPREF9989_RS09570, HMPREF9989_RS09590, HMPREF9989_RS09585, HMPREF9989_RS09580, 979205.3.850_12.peg, 979205.3.851_11.peg, 979205.3.852_9.peg, 979205.3.853_10.peg, 979205.3.824_19.peg, 979205.3.825_17.peg, HMPREF9989_RS09755, HMPREF9989_RS04400, WP_002496496.1, HMPREF9989_RS04285, WP_002496546.1, WP_002475034.1, HMPREF9989_RS04950, HMPREF9989_RS04935, HMPREF9989_RS08810, HMPREF9989_RS06190, 979205.3.376_3.peg, 979205.3.377_4.peg, 979205.3.378_2.peg, 979205.3.379_1.peg, 979205.3.381_52.peg, 979205.3.382_49.peg, WP_002457340.1, WP_002446477.1